SRR9220244.asm1 (Gibbons-Lab/2021_microbiome_course_data): Secondary transporters
Organism: an organism or community that the file does not name
7 reactions and 10 genes.
The model file names no subsystems; reactions are grouped by the subsystem or pathway that their identifiers have in BiGG, VMH, KEGG or MetaCyc, so a group may be only a fragment of its pathway.

- Calcium [cytosol] + Sodium [extracellular space] <-> Calcium [extracellular space] + Sodium [cytosol]. CAt6, encoded by k141_68_27.
- 2-Dehydro-3-deoxy-D-gluconate [extracellular space] + H+ [extracellular space] -> 2-Dehydro-3-deoxy-D-gluconate [cytosol] + H+ [cytosol]. 2-dehydro-3-deoxy-D-gluconate transport via proton symport, reversible, encoded by k141_3_11.
- H+ [extracellular space] + Sodium [extracellular space] -> H+ [cytosol] + Sodium [cytosol]. NAt6, encoded by k141_143_9 or k141_21_25.
- H+ [extracellular space] + D-Sorbitol [extracellular space] -> H+ [cytosol] + D-Sorbitol [cytosol]. D sorbitol transport in via proton symport, encoded by k141_142_2.
- Uracil [extracellular space] + Xanthine [extracellular space] -> Uracil [cytosol] + Xanthine [cytosol]. XANt3, encoded by k141_208_33.
- L-Aspartate [extracellular space] + Sodium [extracellular space] -> L-Aspartate [cytosol] + Sodium [cytosol]. Major Facilitator(MFS) TCDB:2.A.18.6.3, encoded by k141_273_12 or k141_39_127 or k141_90_37.
- Sodium [extracellular space] + Phosphate [extracellular space] -> Sodium [cytosol] + Phosphate [cytosol]. Major Facilitator(MFS) TCDB:2.A.1.14.6, encoded by k141_87_9.